RNA polymerase - Rickettsia prowazekii Madrid E
KEGG pathway rpr03020
Organism: Rickettsia prowazekii Madrid E (Prokaryotes > Bacteria > Alphaproteobacteria > Rickettsia)
Derived from the reference map by orthology, which does not show that the pathway is active here.
Class: Genetic Information Processing > Transcription

## Genes
  RP140: DNA-DIRECTED RNA POLYMERASE BETA CHAIN (rpoB) [K03043; EC 2.7.7.6]
  RP141: DNA-DIRECTED RNA POLYMERASE BETA PRIME CHAIN (rpoC) [K03046; EC 2.7.7.6]
  RP635: DNA-DIRECTED RNA POLYMERASE ALPHA CHAIN (rpoA) [K03040; EC 2.7.7.6]
  RP578: unknown [K03060; EC 2.7.7.6]
